Path2Models BMID000000140276: Folate biosynthesis
Organism: Parabacteroides distasonis (strain ATCC 8503 / DSM 20701 / NCTC 11152)
26 reactions and 24 genes.
The model assigns no subsystems; reactions are grouped by the KEGG pathway of their KEGG reaction, so a group may be only a fragment of its pathway. Arrows are two-way because the pipeline did not curate directions.

1. dihydrofolate:NAD+ oxidoreductase, EC 1.5.1.3
   H(+) + NADH(2-) + folate <-> dihydrofolate(2-) + NAD(+)  (intracellular)
   Genes: BDI_3748
   KEGG R02235

2. 5,6,7,8-tetrahydrofolate:NAD+ oxidoreductase, EC 1.5.1.3
   H(+) + NADH(2-) + dihydrofolate(2-) <-> (6S)-5,6,7,8-tetrahydrofolate + NAD(+)  (intracellular)
   Genes: BDI_3748
   KEGG R00936

3. 5,6,7,8-tetrahydrofolate:NAD+ oxidoreductase, EC 1.5.1.3
   2 H(+) + 2 NADH(2-) + folate <-> (6S)-5,6,7,8-tetrahydrofolate + 2 NAD(+)  (intracellular)
   Genes: BDI_3748
   KEGG R00937

4. 5,6,7,8-tetrahydrofolate:NADP+ oxidoreductase, EC 1.5.1.3
   H(+) + dihydrofolate(2-) + NADPH <-> NADP(+) + (6S)-5,6,7,8-tetrahydrofolate  (intracellular)
   Genes: BDI_3748 or MetaCyc_GCNH_3742_MONOMER
   KEGG R00939

5. dihydrofolate:NADP+ oxidoreductase, EC 1.5.1.3
   H(+) + NADPH + folate <-> dihydrofolate(2-) + NADP(+)  (intracellular)
   Genes: BDI_3748
   KEGG R02236

6. 7,8-dihydropteroate:L-glutamate ligase (ADP-forming), EC 6.3.2.12, 6.3.2.17
   H(+) + dihydrofolate(2-) + ADP + phosphate <-> ATP + L-glutamate + 7,8-dihydropteroate  (intracellular)
   Genes: BDI_0761 or MetaCyc_GCNH_760_MONOMER
   KEGG R02237

7. 2-amino-4-hydroxy-6-hydroxymethyl-7,8-dihydropteridine-diphosphate:4-aminobenzoate 2-amino-4-hydroxydihydropteridine-6-methenyltransferase, EC 2.5.1.15
   2-Amino-4-hydroxy-6-hydroxymethyl-7,8-dihydropteridine diphosphate + 4-aminobenzoate <-> diphosphate(3-) + 7,8-dihydropteroate  (intracellular)
   Genes: BDI_3367 or MetaCyc_GCNH_3361_MONOMER
   KEGG R03067

8. 2-amino-4-hydroxy-6-hydroxymethyl-7,8-dihydropteridine:4-aminobenzoate 2-amino-4-hydroxydihydropteridine-6-methenyltransferase, EC 2.5.1.15
   H2O + 7,8-dihydropteroate <-> 4-aminobenzoate + 2-amino-6-(hydroxymethyl)-7,8-dihydropteridin-4-ol  (intracellular)
   Genes: BDI_3367
   KEGG R03066

9. ATP:2-amino-4-hydroxy-6-hydroxymethyl-7,8-dihydropteridine 6'-pyrophosphotransferase, EC 2.7.6.3
   H(+) + 2-Amino-4-hydroxy-6-hydroxymethyl-7,8-dihydropteridine diphosphate + AMP <-> ATP + 2-amino-6-(hydroxymethyl)-7,8-dihydropteridin-4-ol  (intracellular)
   Genes: BDI_2404 or MetaCyc_GCNH_1457_MONOMER or MetaCyc_GCNH_2398_MONOMER
   KEGG R03503

10. 2-amino-4-hydroxy-6-(D-erythro-1,2,3-trihydroxypropyl)-7,8-dihydropteridine glycolaldehyde-lyase, EC 4.1.2.25
   7,8-dihydroneopterin <-> glycolaldehyde + 2-amino-6-(hydroxymethyl)-7,8-dihydropteridin-4-ol  (intracellular)
   Genes: BDI_0005 or MetaCyc_GCNH_5_MONOMER
   KEGG R03504

11. 4-amino-4-deoxychorismate pyruvate-lyase, EC 4.1.3.38
   H(+) + pyruvate + 4-aminobenzoate <-> 4-amino-4-deoxychorismate(1-)  (intracellular)
   Genes: BDI_1173
   KEGG R05553

12. chorismate:L-glutamine aminotransferase, EC 2.6.1.85
   chorismate(2-) + L-glutamine zwitterion <-> 4-amino-4-deoxychorismate(1-) + L-glutamate  (intracellular)
   Genes: BDI_1174 or MetaCyc_GCNH_3542_MONOMER or MetaCyc_GCNH_3543_MONOMER or MetaCyc_GCNH_1172_MONOMER
   KEGG R01716

13. Tetrahydrofolyl-[Glu](n):L-glutamate gamma-ligase (ADP-forming), EC 6.3.2.17
   Tetrahydrofolyl-[Glu](n) + ATP + L-glutamate <-> Tetrahydrofolyl-[Glu](n) + ADP + phosphate  (intracellular)
   Genes: BDI_0761
   KEGG R04241

14. Tetrahydrofolate:L-glutamate gamma-ligase (ADP-forming), EC 6.3.2.17
   ATP + (6S)-5,6,7,8-tetrahydrofolate + L-glutamate <-> a tetrahydrofolate-glutamate + ADP + phosphate  (intracellular)
   Genes: BDI_0761
   KEGG R00942

15. R04638, EC 3.6.1.-, 3.6.1.n4
   H2O + 7,8-dihydroneopterin 3'-triphosphate(4-) <-> H(+) + diphosphate(3-) + 7,8-dihydroneopterin 3'-phosphate(2-)  (intracellular)
   KEGG R04638

16. R04621, EC 3.6.1.-
   phosphate + 7,8-dihydroneopterin <-> 7,8-dihydroneopterin 3'-phosphate(2-) + H2O  (intracellular)
   KEGG R04621

17. 5,6,7,8-tetrahydrofolate:NADP+ oxidoreductase, EC 1.5.1.3
   2 H(+) + 2 NADPH + folate <-> 2 NADP(+) + (6S)-5,6,7,8-tetrahydrofolate  (intracellular)
   Genes: BDI_3748
   KEGG R00940

18. 7-aminomethyl-7-carbaguanine:NADP+ oxidoreductase, EC 1.7.1.13
   3 H(+) + 7-cyano-7-deazaguanine + 2 NADPH <-> 7-ammoniomethyl-7-deazaguanine + 2 NADP(+)  (intracellular)
   Genes: BDI_3913 or MetaCyc_GCNH_3907_MONOMER
   KEGG R07605

19. GTP 8,9-hydrolase, EC 3.5.4.16
   H(+) + H2O + GTP <-> Formamidopyrimidine nucleoside triphosphate  (intracellular)
   Genes: BDI_2693
   KEGG R00428

20. formamidopyrimidine nucleoside triphosphate amidohydrolase, EC 3.5.4.16
   H2O + Formamidopyrimidine nucleoside triphosphate <-> 2 H(+) + formate + triaminopyrimidine triphosphate  (intracellular)
   Genes: BDI_2693
   KEGG R05046

21. 2,5-Diaminopyrimidine nucleoside triphosphate mutase, EC 3.5.4.16
   H(+) + triaminopyrimidine triphosphate <-> 2,5-Diamino-6-(5'-triphosphoryl-3',4'-trihydroxy-2'-oxopentyl)- amino-4-oxopyrimidine  (intracellular)
   Genes: BDI_2693
   KEGG R05048

22. 2-Amino-4-hydroxy-6-(erythro-1,2,3-trihydroxypropyl) dihydropteridine triphosphate hydrolase, EC 3.5.4.16
   H(+) + H2O + 7,8-dihydroneopterin 3'-triphosphate(4-) <-> 2,5-Diamino-6-(5'-triphosphoryl-3',4'-trihydroxy-2'-oxopentyl)- amino-4-oxopyrimidine  (intracellular)
   Genes: BDI_2693
   KEGG R04639

23. 7-carboxy-7-carbaguanine:ammonia ligase (ADP-forming), EC 6.3.4.20
   H(+) + H2O + 7-cyano-7-deazaguanine + ADP + phosphate <-> NH4(+) + ATP + 7-carboxy-7-deazaguanine  (intracellular)
   Genes: BDI_3912
   KEGG R09978

24. 2-Amino-4-hydroxy-6-(erythro-1,2,3-trihydroxypropyl) dihydropteridine triphosphate phosphohydrolase (alkaline optimum), EC 3.1.3.1
   3 H2O + 7,8-dihydroneopterin 3'-triphosphate(4-) <-> 2 H(+) + 3 phosphate + 7,8-dihydroneopterin  (intracellular)
   Genes: BDI_0912 or BDI_3180
   KEGG R04620

25. 2-amino-4-hydroxy-6-(erythro-1,2,3-trihydroxypropyl) dihydropteridine triphosphate lyase, EC 4.2.3.12
   H(+) + triphosphate(4-) + 6-pyruvoyl-5,6,7,8-tetrahydropterin <-> H(+) + 7,8-dihydroneopterin 3'-triphosphate(4-)  (intracellular)
   Genes: BDI_1299 or MetaCyc_GCNH_1297_MONOMER
   KEGG R04286

26. 7,8-dihydroneopterin 3'-triphosphate acetaldehyde-lyase (6-carboxy-5,6,7,8-tetrahydropterin and triphosphate-forming), EC 4.1.2.50
   H(+) + H2O + 7,8-dihydroneopterin 3'-triphosphate(4-) <-> 2 H(+) + 6-carboxy-5,6,7,8-tetrahydropterin + triphosphate(4-) + acetaldehyde  (intracellular)
   Genes: BDI_1299
   KEGG R09959